AGORA2 Streptococcus agalactiae CCUG 49072: Purine catabolism
Organism: Streptococcus agalactiae CCUG 49072
14 reactions and 17 genes.

1. 5aizc decarboxylase (5AIZCDC), EC 4.1.1.21
   5-amino-1-(5-phospho-D-ribosyl)imidazole-4-carboxylate + H+ => 5-amino-1-(5-phospho-D-ribosyl)imidazole + CO2  (cytosol)
   Genes: (SAG0077_RS111945 and SAG0077_RS111950) or SAG0077_RS111945 or SAG0077_RS111950
   MetaNetX MNXR81638

2. 5-Hydroxyisourate amidohydrolase (5HISAH)
   5-Hydroxyisourate + H2O <=> 5-Hydroxy-2-oxo-4-ureido-2,5-dihydro-1H-imidazole-5-carboxylate + H+  (cytosol)
   Genes: SAG0077_RS114240 or WP_017646268.1

3. Adenosine Deaminase (ADA), EC 3.5.4.4
   Adenosine + H2O + H+ => Inosine + Ammonium  (cytosol)
   Genes: SAG0077_RS115440 or WP_000189639.1
   Rhea 24411; KEGG R01560; MetaNetX MNXR95432

4. Purine-Nucleoside Phosphorylase (Inosine) (PUNP5), EC 2.4.2.1, 2.4.2.15
   Inosine + phosphate <=> Hypoxanthine + alpha-D-Ribose 1-phosphate  (cytosol)
   Genes: (SAG0077_RS114925 or SAG0077_RS114915) or (deoD or WP_000173387.1 or WP_001866071.1)
   Rhea 27649; KEGG R01863; MetaNetX MNXR103347

5. Purine-Nucleoside Phosphorylase (Deoxyinosine) (PUNP6), EC 2.4.2.1, 2.4.2.4
   Deoxyinosine + phosphate <=> 2-Deoxy-D-ribose 1-phosphate + Hypoxanthine  (cytosol)
   Genes: (SAG0077_RS114925 or SAG0077_RS114915) or (WP_001866071.1 or deoD or WP_000173387.1)
   Rhea 27753; KEGG R02748; MetaNetX MNXR103348

6. Purine-Nucleoside Phosphorylase (Deoxyadenosine) (PUNP2), EC 2.4.2.1
   2-deoxyadenosine + phosphate <=> 2-Deoxy-D-ribose 1-phosphate + Adenine  (cytosol)
   Genes: (SAG0077_RS114925 or SAG0077_RS114915) or (deoD or WP_000173387.1 or WP_001866071.1)
   Rhea 27745; KEGG R02557; MetaNetX MNXR103344

7. Purine-Nucleoside Phosphorylase (Deoxyguanosine) (PUNP4), EC 2.4.2.1, 2.4.2.4
   Deoxyguanosine + phosphate <=> 2-Deoxy-D-ribose 1-phosphate + Guanine  (cytosol)
   Genes: (SAG0077_RS114915 or SAG0077_RS114925) or (WP_001866071.1 or deoD or WP_000173387.1)
   Rhea 27741; KEGG R01969; MetaNetX MNXR103346

8. Guanine Deaminase (GUAD), EC 3.5.4.3
   Guanine + H2O + H+ => Ammonium + Xanthine  (cytosol)
   Genes: SAG0077_RS115440 or WP_000189639.1
   Rhea 14668; KEGG R01676; MetaNetX MNXR100464

9. Xanthine hydrolysis (XNTHNH)
   H2O + Xanthine <=> 5-Ureido-4-imidazole carboxylate + H+  (cytosol)
   Genes: SAG0077_RS117575

10. xanthine phosphoribosyltransferase (XPPT), EC 2.4.2.22, 2.4.2.8
   5-Phospho-alpha-D-ribose 1-diphosphate + Xanthine => Diphosphate + Xanthosine 5-phosphate  (cytosol)
   Genes: (SAG0077_RS119965 or hpt) or (QOR44_RS05425 or SAG0077_RS114425)
   KEGG R02142; MetaNetX MNXR105243

11. Purine-Nucleoside Phosphorylase (Guanosine) (PUNP3), EC 2.4.2.1, 2.4.2.15
   Guanosine + phosphate <=> Guanine + alpha-D-Ribose 1-phosphate  (cytosol)
   Genes: (SAG0077_RS114915 or SAG0077_RS114925) or (WP_000173387.1 or deoD or WP_001866071.1)
   Rhea 13236; KEGG R02147; MetaNetX MNXR103345

12. Purine nucleoside:orthophosphate ribosyltransferase (PNSDOPRT)
   Nebularine + phosphate <=> Purine + alpha-D-Ribose 1-phosphate  (cytosol)
   Genes: WP_001866071.1 or WP_000173387.1 or deoD

13. N-Formiminoglycine hydroxylase (FGLYH)
   N-Formimidoylglycine <=> 4-Imidazolone + H2O + H+  (cytosol)
   Genes: SAG0077_RS117575

14. 5-Nucleotidase (IMP) (NTD11), EC 3.1.3.5, 3.1.3.99
   H2O + IMP => Inosine + phosphate  (cytosol)
   Genes: SAG0077_RS113570
   Rhea 27721; KEGG R01126; MetaNetX MNXR102030